One subsystem of GCA_000828055.2 (dienerlab/2026_strain_course), a genome-scale metabolic model of an organism or community that the file does not name: 13 reactions and 4 genes.

1. Adenosine aminohydrolase, EC 3.5.4.4
   H2O + H+ + Adenosine -> NH3 + Inosine  (cytosol)
   Genes: CP010523_2_1203 or CP010523_2_2261

2. inosine:phosphate alpha-D-ribosyltransferase, EC 2.4.2.1
   Phosphate + Inosine <-> Ribose 1-phosphate + HYXN  (cytosol)
   Genes: CP010523_2_1203 or CP010523_2_4396

3. Deoxyinosine:orthophosphate ribosyltransferase, EC 2.4.2.2, 2.4.2.4
   Phosphate + Deoxyinosine <-> HYXN + deoxyribose-1-phosphate  (cytosol)
   Genes: CP010523_2_1203 or CP010523_2_4396 or CP010523_2_4398

4. Deoxyguanosine:orthophosphate ribosyltransferase, EC 2.4.2.2, 2.4.2.4
   Phosphate + Deoxyguanosine <-> Guanine + deoxyribose-1-phosphate  (cytosol)
   Genes: CP010523_2_1203 or CP010523_2_4396 or CP010523_2_4398

5. guanosine:phosphate alpha-D-ribosyltransferase, EC 2.4.2.1
   Phosphate + Guanosine <-> Ribose 1-phosphate + Guanine  (cytosol)
   Genes: CP010523_2_1203 or CP010523_2_4396

6. Adenosine:phosphate alpha-D-ribosyltransferase, EC 2.4.2.1
   Phosphate + Adenosine <-> Adenine + Ribose 1-phosphate  (cytosol)
   Genes: CP010523_2_1203 or CP010523_2_4396

7. Deoxyadenosine:orthophosphate ribosyltransferase, EC 2.4.2.1
   Phosphate + Deoxyadenosine <-> Adenine + deoxyribose-1-phosphate  (cytosol)
   Genes: CP010523_2_1203 or CP010523_2_4396

8. deoxyuridine:orthophosphate 2-deoxy-D-ribosyltransferase, EC 2.4.2.2, 2.4.2.4
   Phosphate + Deoxyuridine <-> Uracil + deoxyribose-1-phosphate  (cytosol)
   Genes: CP010523_2_1203 or CP010523_2_4396 or CP010523_2_4398

9. purine-nucleoside:phosphate ribosyltransferase, EC 2.4.2.1
   Phosphate + Nebularine <-> Ribose 1-phosphate + Purine  (cytosol)
   Genes: CP010523_2_1203 or CP010523_2_4396

10. N-Ribosylnicotinamide:orthophosphate ribosyltransferase, EC 2.4.2.1
   Phosphate + N-Ribosylnicotinamide -> H+ + Ribose 1-phosphate + Nicotinamide  (cytosol)
   Genes: CP010523_2_1203 or CP010523_2_4396

11. Nicotinate D-ribonucleoside:orthophosphate ribosyltransferase, EC 2.4.2.1
   Phosphate + Nicotinate D-ribonucleoside -> H+ + Ribose 1-phosphate + Niacin  (cytosol)
   Genes: CP010523_2_1203 or CP010523_2_4396

12. Xanthosine:orthophosphate ribosyltransferase, EC 2.4.2.1
   Phosphate + Xanthosine -> Ribose 1-phosphate + XAN  (cytosol)
   Genes: CP010523_2_1203 or CP010523_2_4396

13. Deoxyadenosine aminohydrolase, EC 3.5.4.4
   H2O + H+ + Deoxyadenosine -> NH3 + Deoxyinosine  (cytosol)
   Genes: CP010523_2_1203 or CP010523_2_2261

Genes: CP010523_2_1203, CP010523_2_2261, CP010523_2_4396, CP010523_2_4398

Subsystem: purine deoxyribonucleosides degradation I